Metabolic pathways - Penicillium oxalicum (part 2 of 9)
KEGG pathway pou01100
Organism: Penicillium oxalicum (Eukaryotes > Fungi > Ascomycetes > Eurotiomycetes)
Genes are placed on KEGG's reference pathway by orthology. The organism may not use every step.
Only part of this genome's gene assignments is listed here.

## Lysine biosynthesis, AAA pathway, 2-oxoglutarate => 2-aminoadipate => lysine (module M00030, complete in this genome)
10) N6-(L-1,3-Dicarboxypropyl)-L-lysine <=> L-Lysine. N6-(L-1,3-Dicarboxypropyl)-L-lysine + NAD+ + H2O <=> L-Lysine + 2-Oxoglutarate + NADH + H+ (R00715, EC 1.5.1.7). Catalysed by saccharopine dehydrogenase (NAD+, L-lysine forming): POX_b03123.

## Leucine degradation, leucine => acetoacetate + acetyl-CoA (module M00036, complete in this genome)
1) L-Leucine <=> 4-Methyl-2-oxopentanoate. L-Leucine + 2-Oxoglutarate <=> 4-Methyl-2-oxopentanoate + L-Glutamate (R01090, EC 2.6.1.42). Catalysed by branched-chain amino acid aminotransferase: POX_a00927, POX_b03459, POX_c04748, POX_f07935, POX_f08129.
2) 4-Methyl-2-oxopentanoate + Enzyme N6-(lipoyl)lysine => [Dihydrolipoyllysine-residue (2-methylpropanoyl)transferase] S-(3-methylbutanoyl)dihydrolipoyllysine. 4-Methyl-2-oxopentanoate + Thiamin diphosphate <=> 3-Methyl-1-hydroxybutyl-ThPP + CO2 (R07601, EC 1.2.4.4). Catalysed by 2-oxoisovalerate dehydrogenase E1 component subunit alpha: POX_a01165; 2-oxoisovalerate dehydrogenase E1 component subunit beta: POX_a00933. Then: 3-Methyl-1-hydroxybutyl-ThPP + Enzyme N6-(lipoyl)lysine <=> [Dihydrolipoyllysine-residue (2-methylpropanoyl)transferase] S-(3-methylbutanoyl)dihydrolipoyllysine + Thiamin diphosphate (R07602, EC 1.2.4.4). Catalysed by 2-oxoisovalerate dehydrogenase E1 component subunit alpha: POX_a01165; 2-oxoisovalerate dehydrogenase E1 component subunit beta: POX_a00933.
3) [Dihydrolipoyllysine-residue (2-methylpropanoyl)transferase] S-(3-methylbutanoyl)dihydrolipoyllysine <=> 3-Methylbutanoyl-CoA + Enzyme N6-(dihydrolipoyl)lysine. 3-Methylbutanoyl-CoA + Enzyme N6-(dihydrolipoyl)lysine <=> CoA + [Dihydrolipoyllysine-residue (2-methylpropanoyl)transferase] S-(3-methylbutanoyl)dihydrolipoyllysine (R04097, EC 2.3.1.168). Catalysed by 2-oxoisovalerate dehydrogenase E2 component (dihydrolipoyl transacylase): POX_a01428.
4) Enzyme N6-(dihydrolipoyl)lysine <=> Enzyme N6-(lipoyl)lysine. Reaction R07618 (POX_g08941), as in step 6 of module M00009.
5) From the product of step 3: 3-Methylbutanoyl-CoA <=> 3-Methylcrotonyl-CoA. 3-Methylbutanoyl-CoA + FAD <=> 3-Methylcrotonyl-CoA + FADH2 (R04095, EC 1.3.8.4, 1.3.8.7). Catalysed by acyl-CoA dehydrogenase: POX_a00647, POX_c04741; isovaleryl-CoA dehydrogenase: POX_a00239.
6) 3-Methylcrotonyl-CoA <=> 3-Methylglutaconyl-CoA. ATP + 3-Methylcrotonyl-CoA + HCO3- <=> ADP + Orthophosphate + 3-Methylglutaconyl-CoA (R04138, EC 6.4.1.4). Catalysed by 3-methylcrotonyl-CoA carboxylase alpha subunit: POX_a00228; 3-methylcrotonyl-CoA carboxylase beta subunit: POX_a00240.
7) 3-Methylglutaconyl-CoA <=> (S)-3-Hydroxy-3-methylglutaryl-CoA. (S)-3-Hydroxy-3-methylglutaryl-CoA <=> 3-Methylglutaconyl-CoA + H2O (R02085, EC 4.2.1.18). Catalysed by methylglutaconyl-CoA hydratase: POX_b03148.
8) (S)-3-Hydroxy-3-methylglutaryl-CoA <=> Acetoacetate. (S)-3-Hydroxy-3-methylglutaryl-CoA <=> Acetyl-CoA + Acetoacetate (R01360, EC 4.1.3.4). Catalysed by hydroxymethylglutaryl-CoA lyase: POX_b03308, POX_e07264.

## Methionine biosynthesis, aspartate => homoserine => methionine (module M00017, complete in this genome)
1) L-Aspartate <=> 4-Phospho-L-aspartate. ATP + L-Aspartate <=> ADP + 4-Phospho-L-aspartate (R00480, EC 2.7.2.4). Catalysed by aspartate kinase: POX_e06337.
2) 4-Phospho-L-aspartate <=> L-Aspartate 4-semialdehyde. L-Aspartate 4-semialdehyde + Orthophosphate + NADP+ <=> 4-Phospho-L-aspartate + NADPH + H+ (R02291, EC 1.2.1.11). Catalysed by aspartate-semialdehyde dehydrogenase: POX_g08820.
3) L-Aspartate 4-semialdehyde <=> L-Homoserine. L-Homoserine + NAD+ <=> L-Aspartate 4-semialdehyde + NADH + H+ (R01773, EC 1.1.1.3). Catalysed by homoserine dehydrogenase: POX_b03128, POX_e06604. Alternatively: L-Homoserine + NADP+ <=> L-Aspartate 4-semialdehyde + NADPH + H+ (R01775, EC 1.1.1.3). Catalysed by homoserine dehydrogenase: POX_b03128, POX_e06604.
4) L-Homoserine <=> O-Succinyl-L-homoserine. Succinyl-CoA + L-Homoserine <=> CoA + O-Succinyl-L-homoserine (R01777, EC 2.3.1.46). Catalysed by homoserine O-acetyltransferase/O-succinyltransferase: POX_a00267.
5) O-Succinyl-L-homoserine <=> L-Cystathionine. O-Succinyl-L-homoserine + L-Cysteine <=> L-Cystathionine + Succinate (R03260, EC 2.5.1.48). Catalysed by cystathionine gamma-synthase: POX_f08212, POX_g09137.
6) From the product of step 3: L-Homoserine <=> O-Phospho-L-homoserine. ATP + L-Homoserine <=> ADP + O-Phospho-L-homoserine (R01771, EC 2.7.1.39). Catalysed by homoserine kinase: POX_e06316.
7) O-Phospho-L-homoserine <=> L-Cystathionine. Reaction R13363.
8) L-Cystathionine <=> L-Homocysteine. L-Cystathionine + H2O <=> L-Homocysteine + Ammonia + Pyruvate (R01286, EC 4.4.1.13). Catalysed by cysteine-S-conjugate beta-lyase: POX_b02262.
9) L-Homocysteine <=> L-Methionine. 5-Methyltetrahydropteroyltri-L-glutamate + L-Homocysteine <=> Tetrahydropteroyltri-L-glutamate + L-Methionine (R04405, EC 2.1.1.14). Catalysed by 5-methyltetrahydropteroyltriglutamate--homocysteine methyltransferase: POX_f07791.

## Deoxyribonucleotide biosynthesis, ADP/GDP/CDP/UDP => dATP/dGTP/dCTP/dUTP (module M00053, complete in this genome)
1) ADP <=> dADP. dADP + Thioredoxin disulfide + H2O <=> Thioredoxin + ADP (R02017, EC 1.17.4.1). Catalysed by ribonucleoside-diphosphate reductase subunit M1: POX_h09471; ribonucleoside-diphosphate reductase subunit M2: POX_d05327.
2) dADP <=> dATP. ATP + dADP <=> ADP + dATP (R01137, EC 2.7.4.6). Catalysed by nucleoside-diphosphate kinase: POX_a00486.
3) New starting compound: GDP <=> dGDP. dGDP + Thioredoxin disulfide + H2O <=> GDP + Thioredoxin (R02019, EC 1.17.4.1). Catalysed by ribonucleoside-diphosphate reductase subunit M1: POX_h09471; ribonucleoside-diphosphate reductase subunit M2: POX_d05327.
4) dGDP <=> dGTP. ATP + dGDP <=> ADP + dGTP (R01857, EC 2.7.4.6). Catalysed by nucleoside-diphosphate kinase: POX_a00486.
5) New starting compound: CDP <=> dCDP. dCDP + Thioredoxin disulfide + H2O <=> Thioredoxin + CDP (R02024, EC 1.17.4.1). Catalysed by ribonucleoside-diphosphate reductase subunit M1: POX_h09471; ribonucleoside-diphosphate reductase subunit M2: POX_d05327.
6) dCDP <=> dCTP. ATP + dCDP <=> ADP + dCTP (R02326, EC 2.7.4.6). Catalysed by nucleoside-diphosphate kinase: POX_a00486.
7) New starting compound: UDP <=> dUDP. dUDP + Thioredoxin disulfide + H2O <=> Thioredoxin + UDP (R02018, EC 1.17.4.1). Catalysed by ribonucleoside-diphosphate reductase subunit M1: POX_h09471; ribonucleoside-diphosphate reductase subunit M2: POX_d05327.
8) dUDP <=> dUTP. ATP + dUDP <=> ADP + dUTP (R02331, EC 2.7.4.6). Catalysed by nucleoside-diphosphate kinase: POX_a00486.

## Gluconeogenesis, oxaloacetate => fructose-6P (module M00003, complete in this genome)
1) Oxaloacetate <=> Phosphoenolpyruvate. ATP + Oxaloacetate <=> ADP + Phosphoenolpyruvate + CO2 (R00341, EC 4.1.1.49). Catalysed by phosphoenolpyruvate carboxykinase (ATP): POX_a01092.
2) Phosphoenolpyruvate <=> 2-Phospho-D-glycerate. Reaction R00658 (POX_c04778, POX_e06583), as in step 9 of module M00001.
3) 2-Phospho-D-glycerate <=> 3-Phospho-D-glycerate. Reaction R01518 (POX_b02973), as in step 8 of module M00001.
4) 3-Phospho-D-glycerate <=> 3-Phospho-D-glyceroyl phosphate. Reaction R01512 (POX_d05637), as in step 7 of module M00001.
5) 3-Phospho-D-glyceroyl phosphate <=> D-Glyceraldehyde 3-phosphate. Reaction R01061 (POX_a00047, POX_b03337), as in step 6 of module M00001.
6) D-Glyceraldehyde 3-phosphate <=> Glycerone phosphate. Reaction R01015 (POX_d05468, POX_e07101), as in step 5 of module M00001.
7) Glycerone phosphate + D-Glyceraldehyde 3-phosphate <=> D-Fructose 1,6-bisphosphate. Reaction R01068 (POX_b03125, POX_d05530), as in step 4 of module M00001.
8) D-Fructose 1,6-bisphosphate <=> D-Fructose 6-phosphate. D-Fructose 1,6-bisphosphate + H2O <=> D-Fructose 6-phosphate + Orthophosphate (R00762, EC 3.1.3.11). Catalysed by fructose-1,6-bisphosphatase I: POX_a01485.

## Heme biosynthesis, animals and fungi, glycine => heme (module M00868, complete in this genome)
1) Glycine <=> 5-Aminolevulinate. Succinyl-CoA + Glycine <=> 5-Aminolevulinate + CoA + CO2 (R00830, EC 2.3.1.37). Catalysed by 5-aminolevulinate synthase: POX_a00696, POX_f08526.
2) 5-Aminolevulinate <=> Porphobilinogen. 2 5-Aminolevulinate <=> Porphobilinogen + 2 H2O (R00036, EC 4.2.1.24). Catalysed by porphobilinogen synthase: POX_d05920.
3) Porphobilinogen <=> Hydroxymethylbilane. 4 Porphobilinogen + H2O <=> Hydroxymethylbilane + 4 Ammonia (R00084, EC 2.5.1.61). Catalysed by hydroxymethylbilane synthase: POX_d05283, POX_f08325.
4) Hydroxymethylbilane <=> Uroporphyrinogen III. Hydroxymethylbilane <=> Uroporphyrinogen III + H2O (R03165, EC 4.2.1.75). Catalysed by uroporphyrinogen-III synthase: POX_a01775.
5) Uroporphyrinogen III <=> Coproporphyrinogen III. Uroporphyrinogen III <=> Coproporphyrinogen III + 4 CO2 (R03197, EC 4.1.1.37). Catalysed by uroporphyrinogen decarboxylase: POX_e06999.
6) Coproporphyrinogen III <=> Protoporphyrinogen IX. Coproporphyrinogen III + Oxygen <=> Protoporphyrinogen IX + 2 CO2 + 2 H2O (R03220, EC 1.3.3.3). Catalysed by coproporphyrinogen III oxidase: POX_e06394.
7) Protoporphyrinogen IX <=> Protoporphyrin. Protoporphyrinogen IX + 3 Oxygen <=> Protoporphyrin + 3 Hydrogen peroxide (R03222, EC 1.3.3.4). Catalysed by protoporphyrinogen/coproporphyrinogen III oxidase: POX_f08000.
8) Protoporphyrin <=> Heme. Protoporphyrin + Fe2+ <=> Heme + 2 H+ (R00310, EC 4.98.1.1). Catalysed by protoporphyrin/coproporphyrin ferrochelatase: POX_a00347.

## Adenine ribonucleotide degradation, AMP => Urate (module M00958, complete in this genome)
1) AMP <=> IMP. AMP + H2O <=> IMP + Ammonia (R00181, EC 3.5.4.6). Catalysed by AMP deaminase: POX_d05917.
2) IMP <=> Inosine. IMP + H2O <=> Inosine + Orthophosphate (R01126, EC 3.1.3.99, 3.1.3.-). Catalysed by IMP and pyridine-specific 5'-nucleotidase: POX_g09358.
3) From the substrate of step 1: AMP <=> Adenosine. Reaction R00183.
4) Adenosine <=> Inosine. Adenosine + H2O <=> Inosine + Ammonia (R01560, EC 3.5.4.4). Catalysed by adenosine deaminase CECR1: POX_a01820.
5) Inosine <=> Hypoxanthine. Inosine + Orthophosphate <=> Hypoxanthine + alpha-D-Ribose 1-phosphate (R01863, EC 2.4.2.1). Catalysed by purine-nucleoside phosphorylase: POX_c04460.
6) Hypoxanthine <=> Xanthine. Hypoxanthine + NAD+ + H2O <=> Xanthine + NADH + H+ (R01768, EC 1.17.1.4). Catalysed by xanthine dehydrogenase/oxidase: POX_a01537. Alternatively: Hypoxanthine + Oxygen + H2O <=> Xanthine + Hydrogen peroxide (R01769, EC 1.17.3.2). Catalysed by xanthine dehydrogenase/oxidase: POX_a01537.
7) Xanthine <=> Urate. Xanthine + NAD+ + H2O <=> Urate + NADH + H+ (R02103, EC 1.17.1.4). Catalysed by xanthine dehydrogenase/oxidase: POX_a01537. Alternatively: Xanthine + H2O + Oxygen <=> Urate + Hydrogen peroxide (R02107, EC 1.17.3.2). Catalysed by xanthine dehydrogenase/oxidase: POX_a01537.

## Shikimate pathway, phosphoenolpyruvate + erythrose-4P => chorismate (module M00022, complete in this genome)
1) Phosphoenolpyruvate + D-Erythrose 4-phosphate <=> 2-Dehydro-3-deoxy-D-arabino-heptonate 7-phosphate. Phosphoenolpyruvate + D-Erythrose 4-phosphate + H2O <=> 2-Dehydro-3-deoxy-D-arabino-heptonate 7-phosphate + Orthophosphate (R01826, EC 2.5.1.54). Catalysed by 3-deoxy-7-phosphoheptulonate synthase: POX_b02416, POX_b03392, POX_c04311.
2) 2-Dehydro-3-deoxy-D-arabino-heptonate 7-phosphate <=> 3-Dehydroquinate. 2-Dehydro-3-deoxy-D-arabino-heptonate 7-phosphate <=> 3-Dehydroquinate + Orthophosphate (R03083, EC 4.2.3.4). Catalysed by 3-dehydroquinate synthase: POX_c03484; pentafunctional AROM polypeptide: POX_c03693.
3) 3-Dehydroquinate <=> 3-Dehydroshikimate. 3-Dehydroquinate <=> 3-Dehydroshikimate + H2O (R03084, EC 4.2.1.10). Catalysed by 3-dehydroquinate dehydratase I: POX_h09444; 3-dehydroquinate dehydratase II: POX_d05555; pentafunctional AROM polypeptide: POX_c03693.
4) 3-Dehydroshikimate <=> Shikimate. Shikimate + NADP+ <=> 3-Dehydroshikimate + NADPH + H+ (R02413, EC 1.1.1.25). Catalysed by pentafunctional AROM polypeptide: POX_c03693.
5) Shikimate <=> Shikimate 3-phosphate. ATP + Shikimate <=> ADP + Shikimate 3-phosphate (R02412, EC 2.7.1.71). Catalysed by pentafunctional AROM polypeptide: POX_c03693.
6) Shikimate 3-phosphate <=> 5-O-(1-Carboxyvinyl)-3-phosphoshikimate. Phosphoenolpyruvate + Shikimate 3-phosphate <=> Orthophosphate + 5-O-(1-Carboxyvinyl)-3-phosphoshikimate (R03460, EC 2.5.1.19). Catalysed by pentafunctional AROM polypeptide: POX_c03693.
7) 5-O-(1-Carboxyvinyl)-3-phosphoshikimate <=> Chorismate. 5-O-(1-Carboxyvinyl)-3-phosphoshikimate <=> Chorismate + Orthophosphate (R01714, EC 4.2.3.5). Catalysed by chorismate synthase: POX_e06621.

## Ubiquinone biosynthesis, eukaryotes, 4-hydroxybenzoate + polyprenyl-PP => ubiquinone (module M00128, complete in this genome)
1) 4-Hydroxybenzoate + all-trans-Polyprenyl diphosphate <=> 4-Hydroxy-3-polyprenylbenzoate. all-trans-Polyprenyl diphosphate + 4-Hydroxybenzoate <=> 4-Hydroxy-3-polyprenylbenzoate + Diphosphate (R05000, EC 2.5.1.39). Catalysed by 4-hydroxybenzoate polyprenyltransferase: POX_a00904.
2) 4-Hydroxy-3-polyprenylbenzoate <=> 3,4-Dihydroxy-5-polyprenylbenzoate. 4-Hydroxy-3-polyprenylbenzoate + 2 Reduced [2Fe-2S] ferredoxin + Oxygen + 2 H+ <=> 3,4-Dihydroxy-5-polyprenylbenzoate + 2 Oxidized [2Fe-2S] ferredoxin + H2O (R08770, EC 1.14.15.45). Catalysed by 4-hydroxy-3-polyprenylbenzoate 5-hydroxylase / 2-methoxy-6-polyprenylphenol 4-hydroxylase: POX_a01616.
3) 3,4-Dihydroxy-5-polyprenylbenzoate <=> 3-Methoxy-4-hydroxy-5-polyprenylbenzoate. 3,4-Dihydroxy-5-polyprenylbenzoate + S-Adenosyl-L-methionine <=> 3-Methoxy-4-hydroxy-5-polyprenylbenzoate + S-Adenosyl-L-homocysteine (R08771, EC 2.1.1.114). Catalysed by polyprenyldihydroxybenzoate methyltransferase / 3-demethylubiquinol 3-O-methyltransferase: POX_f08096.
4) 3-Methoxy-4-hydroxy-5-polyprenylbenzoate <=> 2-Polyprenyl-6-methoxyphenol. 3-Methoxy-4-hydroxy-5-polyprenylbenzoate <=> 2-Polyprenyl-6-methoxyphenol + CO2 (R08772, EC 4.1.1.130). Catalysed by 4-hydroxy-3-methoxy-5-polyprenylbenzoate decarboxylase: POX_g09046.
5) 2-Polyprenyl-6-methoxyphenol <=> 2-Methoxy-6-all-trans-polyprenyl-1,4-benzoquinol. 2-Polyprenyl-6-methoxyphenol + 2 Reduced [2Fe-2S] ferredoxin + Oxygen + 2 H+ <=> 2-Methoxy-6-all-trans-polyprenyl-1,4-benzoquinol + 2 Oxidized [2Fe-2S] ferredoxin + H2O (R13426, EC 1.14.15.46). Catalysed by 4-hydroxy-3-polyprenylbenzoate 5-hydroxylase / 2-methoxy-6-polyprenylphenol 4-hydroxylase: POX_a01616.
6) 2-Methoxy-6-all-trans-polyprenyl-1,4-benzoquinol <=> 5-Methoxy-2-methyl-3-(all-trans-polyprenyl)benzene-1,4-diol. S-Adenosyl-L-methionine + 2-Methoxy-6-all-trans-polyprenyl-1,4-benzoquinol <=> S-Adenosyl-L-homocysteine + 5-Methoxy-2-methyl-3-(all-trans-polyprenyl)benzene-1,4-diol (R09737, EC 2.1.1.201). Catalysed by 2-methoxy-6-polyprenyl-1,4-benzoquinol methylase: POX_a01173.
7) 5-Methoxy-2-methyl-3-(all-trans-polyprenyl)benzene-1,4-diol => 2-Polyprenyl-3-methyl-6-methoxy-1,4-benzoquinone. Reaction R13456.
8) 2-Polyprenyl-3-methyl-6-methoxy-1,4-benzoquinone <=> 2-Polyprenyl-3-methyl-5-hydroxy-6-methoxy-1,4-benzoquinone. 2-Polyprenyl-3-methyl-6-methoxy-1,4-benzoquinone + NADH + Oxygen <=> 2-Polyprenyl-3-methyl-5-hydroxy-6-methoxy-1,4-benzoquinone + NAD+ + H2O (R13408, EC 1.14.13.253). Catalysed by 3-demethoxyubiquinone 3-hydroxylase (NADH): POX_g08782.
9) 2-Polyprenyl-3-methyl-5-hydroxy-6-methoxy-1,4-benzoquinone <=> Ubiquinone. 2-Polyprenyl-3-methyl-5-hydroxy-6-methoxy-1,4-benzoquinone + S-Adenosyl-L-methionine <=> Ubiquinone + S-Adenosyl-L-homocysteine (R08781, EC 2.1.1.64). Catalysed by polyprenyldihydroxybenzoate methyltransferase / 3-demethylubiquinol 3-O-methyltransferase: POX_f08096.

## C5 isoprenoid biosynthesis, mevalonate pathway (module M00095, complete in this genome)
1) Acetyl-CoA <=> Acetoacetyl-CoA. 2 Acetyl-CoA <=> CoA + Acetoacetyl-CoA (R00238, EC 2.3.1.16, 2.3.1.9). Catalysed by acetyl-CoA C-acetyltransferase: POX_a01906, POX_c04416; acetyl-CoA acyltransferase 1: POX_a01565, POX_c04305.
2) Acetoacetyl-CoA + Acetyl-CoA <=> (S)-3-Hydroxy-3-methylglutaryl-CoA. (S)-3-Hydroxy-3-methylglutaryl-CoA + CoA <=> Acetyl-CoA + H2O + Acetoacetyl-CoA (R01978, EC 2.3.3.10). Catalysed by hydroxymethylglutaryl-CoA synthase: POX_b03104, POX_c03883.
3) (S)-3-Hydroxy-3-methylglutaryl-CoA <=> (R)-Mevalonate. (R)-Mevalonate + CoA + 2 NADP+ <=> (S)-3-Hydroxy-3-methylglutaryl-CoA + 2 NADPH + 2 H+ (R02082, EC 1.1.1.34). Catalysed by hydroxymethylglutaryl-CoA reductase (NADPH): POX_b02618.
4) (R)-Mevalonate <=> (R)-5-Phosphomevalonate. ATP + (R)-Mevalonate <=> ADP + (R)-5-Phosphomevalonate (R02245, EC 2.7.1.36). Catalysed by mevalonate kinase: POX_b02304.
5) (R)-5-Phosphomevalonate <=> (R)-5-Diphosphomevalonate. ATP + (R)-5-Phosphomevalonate <=> ADP + (R)-5-Diphosphomevalonate (R03245, EC 2.7.4.2). Catalysed by phosphomevalonate kinase: POX_d05502.
6) (R)-5-Diphosphomevalonate <=> Isopentenyl diphosphate. ATP + (R)-5-Diphosphomevalonate <=> ADP + Orthophosphate + Isopentenyl diphosphate + CO2 (R01121, EC 4.1.1.33). Catalysed by diphosphomevalonate decarboxylase: POX_f07764.
7) Isopentenyl diphosphate <=> Dimethylallyl diphosphate (R01123, EC 5.3.3.2). Catalysed by isopentenyl-diphosphate Delta-isomerase: POX_d04830.

## Tryptophan biosynthesis, chorismate => tryptophan (module M00023, complete in this genome)
1) Chorismate <=> Anthranilate. Chorismate + Ammonia <=> Anthranilate + Pyruvate + H2O (R00985, EC 4.1.3.27). Catalysed by anthranilate synthase component I: POX_a01749; anthranilate synthase / indole-3-glycerol phosphate synthase / phosphoribosylanthranilate isomerase: POX_c03610. Alternatively: Chorismate + L-Glutamine <=> Anthranilate + Pyruvate + L-Glutamate (R00986, EC 4.1.3.27). Catalysed by anthranilate synthase component I: POX_a01749; anthranilate synthase / indole-3-glycerol phosphate synthase / phosphoribosylanthranilate isomerase: POX_c03610.
2) Anthranilate <=> N-(5-Phospho-D-ribosyl)anthranilate. N-(5-Phospho-D-ribosyl)anthranilate + Diphosphate <=> Anthranilate + 5-Phospho-alpha-D-ribose 1-diphosphate (R01073, EC 2.4.2.18). Catalysed by anthranilate phosphoribosyltransferase: POX_a00585, POX_a01421.
3) N-(5-Phospho-D-ribosyl)anthranilate <=> 1-(2-Carboxyphenylamino)-1-deoxy-D-ribulose 5-phosphate (R03509, EC 5.3.1.24). Catalysed by anthranilate synthase / indole-3-glycerol phosphate synthase / phosphoribosylanthranilate isomerase: POX_c03610.
4) 1-(2-Carboxyphenylamino)-1-deoxy-D-ribulose 5-phosphate <=> Indoleglycerol phosphate. 1-(2-Carboxyphenylamino)-1-deoxy-D-ribulose 5-phosphate <=> Indoleglycerol phosphate + CO2 + H2O (R03508, EC 4.1.1.48). Catalysed by anthranilate synthase / indole-3-glycerol phosphate synthase / phosphoribosylanthranilate isomerase: POX_c03610.
5) Indoleglycerol phosphate <=> L-Tryptophan. L-Serine + Indoleglycerol phosphate <=> L-Tryptophan + D-Glyceraldehyde 3-phosphate + H2O (R02722, EC 4.2.1.20). Catalysed by tryptophan synthase: POX_a01284, POX_a01862, POX_b03040, POX_e06808; tryptophan synthase beta chain: POX_g09268.

## Ornithine biosynthesis, glutamate => ornithine (module M00028, complete in this genome)
1) L-Glutamate <=> N-Acetyl-L-glutamate. Acetyl-CoA + L-Glutamate <=> CoA + N-Acetyl-L-glutamate (R00259, EC 2.3.1.1). Catalysed by amino-acid N-acetyltransferase: POX_e07158; glutamate N-acetyltransferase / amino-acid N-acetyltransferase: POX_a00390.
2) N-Acetyl-L-glutamate <=> N-Acetyl-L-glutamate 5-phosphate. ATP + N-Acetyl-L-glutamate <=> ADP + N-Acetyl-L-glutamate 5-phosphate (R02649, EC 2.7.2.8). Catalysed by N-acetyl-gamma-glutamyl-phosphate reductase / acetylglutamate kinase: POX_f07598.
3) N-Acetyl-L-glutamate 5-phosphate <=> N-Acetyl-L-glutamate 5-semialdehyde. N-Acetyl-L-glutamate 5-semialdehyde + Orthophosphate + NADP+ <=> N-Acetyl-L-glutamate 5-phosphate + NADPH + H+ (R03443, EC 1.2.1.38). Catalysed by N-acetyl-gamma-glutamyl-phosphate reductase / acetylglutamate kinase: POX_f07598.
4) N-Acetyl-L-glutamate 5-semialdehyde <=> N-Acetylornithine. N-Acetylornithine + 2-Oxoglutarate <=> N-Acetyl-L-glutamate 5-semialdehyde + L-Glutamate (R02283, EC 2.6.1.11). Catalysed by acetylornithine aminotransferase: POX_e07266.
5) N-Acetylornithine <=> L-Ornithine. N-Acetylornithine + H2O <=> Acetate + L-Ornithine (R00669, EC 3.5.1.16). Catalysed by acetylornithine deacetylase: POX_e06586. Alternatively: N-Acetylornithine + L-Glutamate <=> L-Ornithine + N-Acetyl-L-glutamate (R02282, EC 2.3.1.35). Catalysed by glutamate N-acetyltransferase / amino-acid N-acetyltransferase: POX_a00390.

## Glyoxylate cycle (module M00012, complete in this genome)
1) Acetyl-CoA + Oxaloacetate <=> Citrate. Reaction R00351 (POX_a00855, POX_f07626), as in step 1 of module M00009.
2) Citrate <=> cis-Aconitate. Reaction R01325 (POX_a01787), as in step 2 of module M00009.
3) cis-Aconitate <=> Isocitrate. Reaction R01900 (POX_a01787), as in step 2 of module M00009.
4) Isocitrate <=> Glyoxylate. Isocitrate <=> Succinate + Glyoxylate (R00479, EC 4.1.3.1). Catalysed by isocitrate/methylisocitrate lyase: POX_a01680, POX_f07591.
5) Acetyl-CoA + Glyoxylate <=> (S)-Malate. (S)-Malate + CoA <=> Acetyl-CoA + H2O + Glyoxylate (R00472, EC 2.3.3.9). Catalysed by malate synthase: POX_f07622.
6) (S)-Malate <=> Oxaloacetate. Reaction R00342 (POX_c04450, POX_e06184), as in step 10 of module M00009.

## Malonate semialdehyde pathway, propanoyl-CoA => acetyl-CoA (module M00013, complete in this genome)
1) Propanoyl-CoA <=> Propenoyl-CoA. Propanoyl-CoA + Oxygen <=> Propenoyl-CoA + Hydrogen peroxide (R12356, EC 1.3.3.6). Catalysed by acyl-CoA oxidase: POX_b02841, POX_e06199.
2) Propenoyl-CoA <=> 3-Hydroxypropionyl-CoA. 3-Hydroxypropionyl-CoA <=> Propenoyl-CoA + H2O (R03045, EC 4.2.1.17, 4.2.1.-). Catalysed by enoyl-CoA hydratase: POX_f08037; multifunctional beta-oxidation protein: POX_b02274.
3) 3-Hydroxypropionyl-CoA <=> 3-Hydroxypropanoate. 3-Hydroxypropanoate + CoA <=> 3-Hydroxypropionyl-CoA + H2O (R03158, EC 3.1.2.4). Catalysed by 3-hydroxyisobutyryl-CoA hydrolase: POX_d05404.
4) 3-Hydroxypropanoate <=> 3-Oxopropanoate. 3-Hydroxypropanoate + NAD+ <=> 3-Oxopropanoate + NADH + H+ (R01608, EC 1.1.1.59). Catalysed by 3-hydroxyisobutyrate/3-hydroxypropionate dehydrogenase: POX_d04818.
5) 3-Oxopropanoate <=> Acetyl-CoA. 3-Oxopropanoate + CoA + NAD+ <=> Acetyl-CoA + CO2 + NADH + H+ (R00705, EC 1.2.1.18, 1.2.1.27). Catalysed by malonate-semialdehyde dehydrogenase (acetylating) / methylmalonate-semialdehyde dehydrogenase: POX_a01336. Alternatively: 3-Oxopropanoate + CoA + NADP+ <=> Acetyl-CoA + CO2 + NADPH + H+ (R00706, EC 1.2.1.18). Catalysed by malonate-semialdehyde dehydrogenase (acetylating) / methylmalonate-semialdehyde dehydrogenase: POX_a01336.

## Lycopene biosynthesis, geranylgeranyl-PP => lycopene (module M00097, complete in this genome)
1) Geranylgeranyl diphosphate <=> Prephytoene diphosphate. 2 Geranylgeranyl diphosphate <=> Diphosphate + Prephytoene diphosphate (R02065, EC 2.5.1.32). Catalysed by 15-cis-phytoene synthase / lycopene beta-cyclase: POX_a01894.
2) Prephytoene diphosphate <=> 15-cis-Phytoene. Prephytoene diphosphate <=> Diphosphate + 15-cis-Phytoene (R04218, EC 2.5.1.32). Catalysed by 15-cis-phytoene synthase / lycopene beta-cyclase: POX_a01894.
3) 15-cis-Phytoene <=> 15,9'-dicis-Phytofluene. Reaction R09653.
4) 15,9'-dicis-Phytofluene <=> 9,15,9'-tricis-zeta-Carotene. Reaction R09654.
5) 9,15,9'-tricis-zeta-Carotene <=> 9,9'-dicis-zeta-Carotene. Reaction R09655.
6) 9,9'-dicis-zeta-Carotene <=> 7,9,9'-tricis-Neurosporene. Reaction R09656.
7) 7,9,9'-tricis-Neurosporene <=> 7,9,7',9'-tetracis-Lycopene. Reaction R09658.
8) 7,9,7',9'-tetracis-Lycopene <=> Lycopene. Reaction R07512.
9) From the product of step 2: 15-cis-Phytoene <=> all-trans-Phytofluene. 15-cis-Phytoene + Acceptor <=> all-trans-Phytofluene + Reduced acceptor (R09692, EC 1.3.99.30). Catalysed by phytoene desaturase (3,4-didehydrolycopene-forming): POX_a01893, POX_a01895.
10) all-trans-Phytofluene <=> all-trans-zeta-Carotene. all-trans-Phytofluene + Acceptor <=> all-trans-zeta-Carotene + Reduced acceptor (R04787, EC 1.3.99.30). Catalysed by phytoene desaturase (3,4-didehydrolycopene-forming): POX_a01893, POX_a01895.
11) all-trans-zeta-Carotene <=> all-trans-Neurosporene. all-trans-zeta-Carotene + Reduced acceptor + Oxygen <=> all-trans-Neurosporene + 2 H2O + Acceptor (R04798, EC 1.3.99.30). Catalysed by phytoene desaturase (3,4-didehydrolycopene-forming): POX_a01893, POX_a01895.
12) all-trans-Neurosporene <=> Lycopene. all-trans-Neurosporene + Reduced acceptor + Oxygen <=> Lycopene + Acceptor + 2 H2O (R04800, EC 1.3.99.30). Catalysed by phytoene desaturase (3,4-didehydrolycopene-forming): POX_a01893, POX_a01895.

## Pyrimidine deoxyribonucleotide biosynthesis, UDP => dTTP (module M00938, complete in this genome)
1) UDP <=> dUDP. Reaction R02018 (POX_h09471, POX_d05327), as in step 7 of module M00053.
2) dUDP <=> dUTP. Reaction R02331 (POX_a00486), as in step 8 of module M00053.
3) dUTP <=> dUMP. dUTP + H2O <=> dUMP + Diphosphate (R02100, EC 3.6.1.23). Catalysed by dUTP diphosphatase: POX_e07053.
4) dUMP <=> dTMP. dUMP + 5,10-Methylenetetrahydrofolate <=> Dihydrofolate + dTMP (R02101, EC 2.1.1.45). Catalysed by thymidylate synthase: POX_b02233.
5) dTMP <=> dTDP. ATP + dTMP <=> ADP + dTDP (R02094, EC 2.7.4.9). Catalysed by dTMP kinase: POX_a00490.
6) dTDP <=> dTTP. ATP + dTDP <=> ADP + dTTP (R02093, EC 2.7.4.6). Catalysed by nucleoside-diphosphate kinase: POX_a00486.

## Guanine ribonucleotide biosynthesis, IMP => GDP,GTP (module M00050, complete in this genome)
1) IMP <=> Xanthosine 5'-phosphate. IMP + NAD+ + H2O <=> Xanthosine 5'-phosphate + NADH + H+ (R01130, EC 1.1.1.205). Catalysed by IMP dehydrogenase: POX_b02625.
2) Xanthosine 5'-phosphate <=> GMP. ATP + Xanthosine 5'-phosphate + Ammonia <=> AMP + Diphosphate + GMP (R01230, EC 6.3.5.2). Catalysed by GMP synthase (glutamine-hydrolysing): POX_b01959. Alternatively: ATP + Xanthosine 5'-phosphate + L-Glutamine + H2O <=> AMP + Diphosphate + GMP + L-Glutamate (R01231, EC 6.3.5.2). Catalysed by GMP synthase (glutamine-hydrolysing): POX_b01959.
3) GMP <=> GDP. ATP + GMP <=> ADP + GDP (R00332, EC 2.7.4.8). Catalysed by guanylate kinase: POX_d05939.
4) GDP <=> GTP. ATP + GDP <=> ADP + GTP (R00330, EC 2.7.4.6). Catalysed by nucleoside-diphosphate kinase: POX_a00486.

## Pyrimidine ribonucleotide biosynthesis, UMP => UDP/UTP,CDP/CTP (module M00052, complete in this genome)
1) UMP <=> UDP. ATP + UMP <=> ADP + UDP (R00158, EC 2.7.4.14). Catalysed by UMP-CMP kinase: POX_c04323.
2) UDP <=> UTP. ATP + UDP <=> ADP + UTP (R00156, EC 2.7.4.6). Catalysed by nucleoside-diphosphate kinase: POX_a00486.
3) UTP <=> CTP. ATP + UTP + Ammonia <=> ADP + Orthophosphate + CTP (R00571, EC 6.3.4.2). Catalysed by CTP synthase: POX_e06248. Alternatively: ATP + UTP + L-Glutamine + H2O <=> ADP + Orthophosphate + CTP + L-Glutamate (R00573, EC 6.3.4.2). Catalysed by CTP synthase: POX_e06248.
4) CTP <=> CDP. ATP + CDP <=> ADP + CTP (R00570, EC 2.7.4.6). Catalysed by nucleoside-diphosphate kinase: POX_a00486.

## C1-unit interconversion, eukaryotes (module M00141, complete in this genome)
1) Tetrahydrofolate <=> 5,10-Methylenetetrahydrofolate. 5,10-Methylenetetrahydrofolate + Glycine + H2O <=> Tetrahydrofolate + L-Serine (R00945, EC 2.1.2.1). Catalysed by glycine hydroxymethyltransferase: POX_b02971, POX_f08195.
2) 5,10-Methylenetetrahydrofolate <=> 5,10-Methenyltetrahydrofolate. 5,10-Methylenetetrahydrofolate + NADP+ <=> 5,10-Methenyltetrahydrofolate + NADPH (R01220, EC 1.5.1.5). Catalysed by methylenetetrahydrofolate dehydrogenase (NADP+) / methenyltetrahydrofolate cyclohydrolase / formyltetrahydrofolate synthetase: POX_g08741. Alternatively: 5,10-Methylenetetrahydrofolate + NAD+ <=> 5,10-Methenyltetrahydrofolate + NADH (R01218, EC 1.5.1.15). Catalysed by methylenetetrahydrofolate dehydrogenase (NAD+): POX_h09800.
3) 5,10-Methenyltetrahydrofolate <=> 10-Formyltetrahydrofolate. 5,10-Methenyltetrahydrofolate + H2O <=> 10-Formyltetrahydrofolate + H+ (R01655, EC 3.5.4.9). Catalysed by methylenetetrahydrofolate dehydrogenase (NADP+) / methenyltetrahydrofolate cyclohydrolase / formyltetrahydrofolate synthetase: POX_g08741.
4) 10-Formyltetrahydrofolate <=> Tetrahydrofolate. Tetrahydrofolate + Formate + ATP <=> ADP + Orthophosphate + 10-Formyltetrahydrofolate (R00943, EC 6.3.4.3). Catalysed by methylenetetrahydrofolate dehydrogenase (NADP+) / methenyltetrahydrofolate cyclohydrolase / formyltetrahydrofolate synthetase: POX_g08741.

## Tyrosine degradation, tyrosine => homogentisate (module M00044, complete in this genome)
1) L-Tyrosine <=> 3-(4-Hydroxyphenyl)pyruvate. L-Tyrosine + 2-Oxoglutarate <=> 3-(4-Hydroxyphenyl)pyruvate + L-Glutamate (R00734, EC 2.6.1.1, 2.6.1.5, 2.6.1.57, 2.6.1.9). Catalysed by histidinol-phosphate aminotransferase: POX_c03733; aromatic amino acid aminotransferase I / 2-aminoadipate transaminase: POX_a00237, POX_a01329; aspartate aminotransferase, cytoplasmic: POX_f07530, POX_f07855; aspartate aminotransferase, mitochondrial: POX_f08050.
2) 3-(4-Hydroxyphenyl)pyruvate <=> Homogentisate. 3-(4-Hydroxyphenyl)pyruvate + Oxygen <=> Homogentisate + CO2 (R02521, EC 1.13.11.27). Catalysed by 4-hydroxyphenylpyruvate dioxygenase: POX_a00235, POX_a01067.
3) Homogentisate <=> 4-Maleylacetoacetate. Homogentisate + Oxygen <=> 4-Maleylacetoacetate (R02519, EC 1.13.11.5). Catalysed by homogentisate 1,2-dioxygenase: POX_a01065.
4) 4-Maleylacetoacetate <=> 4-Fumarylacetoacetate (R03181, EC 5.2.1.2). Catalysed by maleylacetoacetate isomerase: POX_a01063.
5) 4-Fumarylacetoacetate <=> Acetoacetate + Fumarate. Acetoacetate + Fumarate <=> 4-Fumarylacetoacetate + H2O (R01364, EC 3.7.1.2). Catalysed by fumarylacetoacetase: POX_a00114, POX_a01064.

## Biotin biosynthesis, pimeloyl-ACP/CoA => biotin (module M00123, complete in this genome)
1) Pimeloyl-[acyl-carrier protein] <=> 8-Amino-7-oxononanoate. Pimeloyl-[acyl-carrier protein] + L-Alanine <=> 8-Amino-7-oxononanoate + Acyl-carrier protein + CO2 (R10124, EC 2.3.1.47). Catalysed by 8-amino-7-oxononanoate synthase: POX_e06235, POX_f07634.
2) New starting compound: Pimeloyl-CoA <=> 8-Amino-7-oxononanoate. Pimeloyl-CoA + L-Alanine <=> 8-Amino-7-oxononanoate + CoA + CO2 (R03210, EC 2.3.1.47). Catalysed by 8-amino-7-oxononanoate synthase: POX_e06235, POX_f07634.
3) 8-Amino-7-oxononanoate <=> 7,8-Diaminononanoate. S-Adenosyl-L-methionine + 8-Amino-7-oxononanoate <=> S-Adenosyl-4-methylthio-2-oxobutanoate + 7,8-Diaminononanoate (R03231, EC 2.6.1.62). Catalysed by bifunctional dethiobiotin synthetase / spermidine---8-amino-7-oxononanoate transaminase: POX_f07633.
4) 7,8-Diaminononanoate <=> Dethiobiotin. ATP + 7,8-Diaminononanoate + CO2 <=> ADP + Orthophosphate + Dethiobiotin (R03182, EC 6.3.3.3). Catalysed by bifunctional dethiobiotin synthetase / spermidine---8-amino-7-oxononanoate transaminase: POX_f07633.
5) Dethiobiotin <=> Biotin. Dethiobiotin + Sulfur donor + 2 S-Adenosyl-L-methionine + 2 e- + 2 H+ <=> Biotin + 2 L-Methionine + 2 5'-Deoxyadenosine (R01078, EC 2.8.1.6). Catalysed by biotin synthase: POX_f07628.
